One subsystem of Pseudomonas_SEED_model (Devlin-Moyer/macaw), a genome-scale metabolic model of Pseudomonas putida KT2440: 7 reactions and 13 genes.
The model file names no subsystems; reactions are grouped by the subsystem or pathway that their identifiers have in BiGG, VMH, KEGG or MetaCyc, so a group may be only a fragment of its pathway.

1. L-ribulose-5-phosphate 4-epimerase, EC 5.1.3.4
   L-ribulose-5-phosphate <-> D-Xylulose5-phosphate  (cytosol_0)
   Genes: PP_1014

2. L Arabinose aldose ketose isomerase, EC 5.3.1.4
   L-Arabinose <-> L-Ribulose  (cytosol_0)
   Genes: PP_1776 or PP_1277 or PP_4860 or PP_2071 or PP_3568

3. D xylose aldose ketose isomerase, EC 5.3.1.5
   Xylose <-> D-Lyxulose  (cytosol_0)
   Genes: PP_4701 or PP_1808

4. UTP:alpha-D-glucose-1-phosphate uridylyltransferase, EC 2.7.7.9
   UTP + Glucose-1-phosphate <-> PPi + UDP-glucose  (cytosol_0)
   Genes: PP_3821

5. UDP glucose NAD plus 6 oxidoreductase, EC 1.1.1.22
   H2O + 2 NAD + UDP-glucose <-> 2 NADH + 3 H+ + UDPglucuronate  (cytosol_0)
   Genes: PP_2926

6. L-ribulose-5-phosphate 3-epimerase, EC 5.-.-.-, 5.1.3.1, 5.1.3.22
   L-ribulose-5-phosphate <-> L-Xylulose 5-phosphate  (cytosol_0)
   Genes: PP_1165 or PP_1020

7. D-mannonate hydro-lyase, EC 4.2.1.8
   D-Mannonate -> H2O + 2-keto-3-deoxygluconate  (cytosol_0)
   Genes: PP_2515

Genes: PP_2926, PP_1014, PP_1776, PP_1277, PP_4860, PP_2071, PP_3568, PP_4701, PP_1808, PP_3821, PP_1165, PP_1020, PP_2515

Subsystem: Pentose and glucuronate interconversions